Valine, leucine and isoleucine degradation in Lactiplantibacillus plantarum
Subsystem of Lactobacillus plantarum strain FlyG11.2.6 (Tjmoutinho/Lactobacillus), a genome-scale metabolic model of Lactiplantibacillus plantarum. It holds 3 reactions and 2 genes.
The model file names no subsystems; reactions are grouped by the subsystem or pathway that their identifiers have in BiGG, VMH, KEGG or MetaCyc, so a group may be only a fragment of its pathway.

1. L-Isoleucine:2-oxoglutarate aminotransferase (rxn01575_c), EC 2.6.1.42
   2-Oxoglutarate + L-Isoleucine ⇌ L-Glutamate + 3MOP  (cytosol)
   Genes: 1590_._610_._peg_._157 or 1590_._610_._peg_._158

2. L-Valine:2-oxoglutarate aminotransferase (rxn00903_c), EC 2.6.1.42, 2.6.1.6
   2-Oxoglutarate + L-Valine ⇌ L-Glutamate + 3-Methyl-2-oxobutanoate  (cytosol)
   Genes: 1590_._610_._peg_._157 or 1590_._610_._peg_._158

3. L-Leucine:2-oxoglutarate aminotransferase (rxn00806_c), EC 2.6.1.42, 2.6.1.6, 2.6.1.67
   2-Oxoglutarate + L-Leucine ⇌ L-Glutamate + 4MOP  (cytosol)
   Genes: 1590_._610_._peg_._157 or 1590_._610_._peg_._158